Cofactor and Prosthetic Group Biosynthesis in Bacteroides coprocola DSM 17136
Subsystem of EMBL GEMs Bacteroides coprocola DSM 17136, a genome-scale metabolic model of Bacteroides coprocola DSM 17136. It holds 101 reactions and 83 genes.
The model file names no subsystems; reactions are grouped by the subsystem or pathway that their identifiers have in BiGG, VMH, KEGG or MetaCyc, so a group may be only a fragment of its pathway.

1. 4-amino-4-deoxychorismate synthase, EC 2.6.1.85
   Chorismate + L-Glutamine -> 4-amino-4-deoxychorismate + L-Glutamate  (cytosol)
   Genes: ACDG22_RS12655 and WP_007571646.1

2. 4-aminobenzoate synthase, EC 4.1.3.38
   4-amino-4-deoxychorismate -> 4-Aminobenzoate + H+ + Pyruvate  (cytosol)
   Genes: WP_007568757.1

3. Dihydropteroate synthase, EC 2.5.1.15
   4-Aminobenzoate + 6-hydroxymethyl-dihydropterin pyrophosphate -> Dihydropteroate + Diphosphate  (cytosol)
   Genes: WP_007571199.1

4. Dihydrofolate synthase, EC 6.3.2.17
   ATP + Dihydropteroate + L-Glutamate -> ADP + 7,8-Dihydrofolate + H+ + Phosphate  (cytosol)
   Genes: ACDG22_RS14420

5. Dihydrofolate reductase, EC 1.5.1.3
   7,8-Dihydrofolate + H+ + NADPH <-> NADP+ + 5,6,7,8-Tetrahydrofolate  (cytosol)
   Genes: WP_007566781.1

6. 1-deoxy-D-xylulose 5-phosphate synthase, EC 2.2.1.7
   Glyceraldehyde 3-phosphate + H+ + Pyruvate -> CO2 + 1-deoxy-D-xylulose 5-phosphate  (cytosol)
   Genes: WP_007568795.1

7. 1-deoxy-D-xylulose reductoisomerase, EC 1.1.1.267
   1-deoxy-D-xylulose 5-phosphate + H+ + NADPH -> 2-C-methyl-D-erythritol 4-phosphate + NADP+  (cytosol)
   Genes: WP_007571256.1

8. 2-C-methyl-D-erythritol 4-phosphate cytidylyltransferase, EC 2.7.7.60
   2-C-methyl-D-erythritol 4-phosphate + CTP + H+ -> 4-(cytidine 5'-diphospho)-2-C-methyl-D-erythritol + Diphosphate  (cytosol)
   Genes: ACDG22_RS12935 or WP_007571190.1

9. 4-(cytidine 5'-diphospho)-2-C-methyl-D-erythritol kinase, EC 2.7.1.148
   4-(cytidine 5'-diphospho)-2-C-methyl-D-erythritol + ATP -> 2-phospho-4-(cytidine 5'-diphospho)-2-C-methyl-D-erythritol + ADP + H+  (cytosol)
   Genes: ispE

10. 2-C-methyl-D-erythritol 2,4-cyclodiphosphate synthase, EC 4.6.1.12
   2-phospho-4-(cytidine 5'-diphospho)-2-C-methyl-D-erythritol -> 2-C-methyl-D-erythritol 2,4-cyclodiphosphate + CMP  (cytosol)
   Genes: ispF

11. Pyridoxine 5'-phosphate synthase
   1-deoxy-D-xylulose 5-phosphate + NAD+ + O-Phospho-4-hydroxy-L-threonine -> CO2 + H+ + 2 H2O + NADH + Pyridoxine 5'-phosphate + Phosphate  (cytosol)
   Genes: pdxA or (pdxA and ACDG22_RS00750)

12. Pyridoxine 5'-phosphate oxidase, EC 1.4.3.5
   O2 + Pyridoxine 5'-phosphate -> Hydrogen peroxide + Pyridoxal 5'-phosphate  (cytosol)
   Genes: WP_007571088.1

13. D-alanine transaminase
   D-Alanine + Pyridoxal 5'-phosphate -> Pyridoxamine 5'-phosphate + Pyruvate  (cytosol)
   Genes: glyA

14. Pyridoxamine 5'-phosphate oxidase, EC 1.4.3.5
   H2O + O2 + Pyridoxamine 5'-phosphate -> Hydrogen peroxide + Ammonium + Pyridoxal 5'-phosphate  (cytosol)
   Genes: WP_007571088.1

15. Alanine transaminase
   L-Alanine + Pyridoxal 5'-phosphate -> Pyridoxamine 5'-phosphate + Pyruvate  (cytosol)
   Genes: glyA

16. Pyridoxal 5-phosphate phosphatase, EC 3.1.3.74
   H2O + Pyridoxal 5'-phosphate -> Phosphate + Pyridoxal  (cytosol)
   Genes: ACDG22_RS11825 or WP_007571599.1

17. Pyridoxal kinase, EC 2.7.1.35
   ATP + Pyridoxal -> ADP + H+ + Pyridoxal 5'-phosphate  (cytosol)

18. Pyridoxine 5-phosphate phosphatase, EC 3.1.3.74
   H2O + Pyridoxine 5'-phosphate -> Phosphate + Pyridoxine  (cytosol)
   Genes: ACDG22_RS11825

19. Thiazole phosphate synthesis
   ATP + L-Cysteine + 1-deoxy-D-xylulose 5-phosphate + L-Tyrosine -> 4-Methyl-5-(2-phosphoethyl)-thiazole + L-Alanine + AMP + CO2 + H+ + H2O + Diphosphate + 4-Hydroxy-benzyl alcohol  (cytosol)
   Genes: WP_007569739.1

20. Thiamine-phosphate diphosphorylase, EC 2.5.1.3
   2-Methyl-4-amino-5-hydroxymethylpyrimidine diphosphate + 4-Methyl-5-(2-phosphoethyl)-thiazole + H+ -> Diphosphate + Thiamin monophosphate  (cytosol)
   Genes: WP_007567796.1 or ACDG22_RS09900

21. Thiamine-phosphate kinase, EC 2.7.4.16
   ATP + Thiamin monophosphate -> ADP + Thiamine diphosphate  (cytosol)
   Genes: thiL

22. 2-oxoglutarate decarboxylase, EC 4.1.1.71
   2-Oxoglutarate + H+ + Thiamine diphosphate -> CO2 + Succinate semialdehyde-thiamin diphosphate anion  (cytosol)
   Genes: WP_007568130.1

23. 2-succinyl-6-hydroxy-2,4-cyclohexadiene 1-carboxylate synthase
   Isochorismate + Succinate semialdehyde-thiamin diphosphate anion -> 2-Succinyl-6-hydroxy-2,4-cyclohexadiene-1-carboxylate + Pyruvate + Thiamine diphosphate  (cytosol)
   Genes: WP_007568130.1

24. O-succinylbenzoate-CoA synthase, EC 4.2.1.113
   2-Succinyl-6-hydroxy-2,4-cyclohexadiene-1-carboxylate -> H2O + O-Succinylbenzoate  (cytosol)
   Genes: WP_007568126.1

25. O-succinylbenzoate-CoA ligase, EC 6.2.1.26
   ATP + CoA + O-Succinylbenzoate -> AMP + Diphosphate + O-Succinylbenzoyl-CoA  (cytosol)
   Genes: WP_040311951.1

26. 1,4-dihydroxy-2-napthoyl-CoA synthase
   H+ + O-Succinylbenzoyl-CoA -> 1,4-dihydroxy-2-napthoyl-CoA + H2O  (cytosol)
   Genes: menB

27. 1,4-dihydroxy-2-napthoyl-CoA thioesterase
   1,4-dihydroxy-2-napthoyl-CoA + H2O -> CoA + 1,4-Dihydroxy-2-naphthoate + H+  (cytosol)

28. 1,4-dihydroxy-2-naphthoate octaprenyltransferase
   1,4-Dihydroxy-2-naphthoate + All-trans-Octaprenyl diphosphate -> 2-Demethylmenaquinone 8 + CO2 + H+ + Diphosphate  (cytosol)
   Genes: WP_007569867.1

29. 1,4-dihydroxy-2-naphthoate octaprenyltransferase, EC 2.5.1.74
   1,4-Dihydroxy-2-naphthoate + H+ + All-trans-Octaprenyl diphosphate -> 2-Demethylmenaquinol 8 + CO2 + Diphosphate  (cytosol)
   Genes: WP_007569867.1

30. S-adenosylmethione:2-demthylmenaquinole methyltransferase (menaquinone 8), EC 2.1.1.163
   2-Demethylmenaquinol 8 + S-Adenosyl-L-methionine -> S-Adenosyl-L-homocysteine + H+ + Menaquinol 8  (cytosol)
   Genes: ubiE

31. Naphthoate synthase, EC 4.1.3.36
   O-Succinylbenzoyl-CoA -> CoA + 1,4-Dihydroxy-2-naphthoate  (cytosol)
   Genes: menB

32. O-Phospho-4-hydroxy-L-threonine:2-oxoglutarate aminotransferase, EC 2.6.1.52
   L-Glutamate + 2-Oxo-3-hydroxy-4-phosphobutanoate <-> 2-Oxoglutarate + O-Phospho-4-hydroxy-L-threonine  (cytosol)

33. 4-Hydroxy-L-threonine synthase, EC 4.2.3.1
   H2O + O-Phospho-4-hydroxy-L-threonine -> 4-Hydroxy-L-threonine + Phosphate  (cytosol)
   Genes: WP_007566276.1

34. 4-Hydroxy-L-threonine kinase, EC 2.7.1
   4-Hydroxy-L-threonine + ATP -> ADP + H+ + O-Phospho-4-hydroxy-L-threonine  (cytosol)

35. 4-amino-2-methyl-5-phosphomethylpyrimidine synthetase
   5-amino-1-(5-phospho-D-ribosyl)imidazole + H2O -> 4-Amino-2-methyl-5-phosphomethylpyrimidine + 2 Formate + 4 H+  (cytosol)
   Genes: WP_007568331.1

36. Phosphomethylpyrimidine kinase, EC 2.7.4.7
   4-Amino-2-methyl-5-phosphomethylpyrimidine + ATP -> 2-Methyl-4-amino-5-hydroxymethylpyrimidine diphosphate + ADP  (cytosol)
   Genes: WP_007567796.1 or WP_007568977.1

37. 2-Methyl-4-amino-5-hydroxymethylpyrimidine diphosphatase
   2-Methyl-4-amino-5-hydroxymethylpyrimidine diphosphate + H2O -> 4-Amino-2-methyl-5-phosphomethylpyrimidine + H+ + Phosphate  (cytosol)
   Genes: ACDG22_RS11825 or WP_007571599.1

38. 4-amino-2-methyl-5-phosphomethylpyrimidine synthetase
   5-amino-1-(5-phospho-D-ribosyl)imidazole + H2O + NAD+ -> 4-Amino-2-methyl-5-phosphomethylpyrimidine + 2 Formate + 3 H+ + NADH  (cytosol)
   Genes: WP_007568331.1

39. Aspartate 1-decarboxylase, EC 4.1.1.15
   L-Aspartate + H+ -> Beta-Alanine + CO2  (cytosol)
   Genes: panD

40. Pantothenate synthase, EC 6.3.2.1
   Beta-Alanine + ATP + (R)-Pantoate -> AMP + H+ + (R)-Pantothenate + Diphosphate  (cytosol)
   Genes: panC

41. Pantothenate kinase, EC 2.7.1.33
   ATP + (R)-Pantothenate -> D-4'-Phosphopantothenate + ADP + H+  (cytosol)
   Genes: WP_007566645.1 or udk

42. Phosphopantothenate-cysteine ligase, EC 6.3.2.5
   D-4'-Phosphopantothenate + CTP + L-Cysteine -> N-((R)-4-Phosphopantothenoyl)-L-cysteine + CMP + H+ + Diphosphate  (cytosol)
   Genes: coaBC

43. Phosphopantothenoylcysteine decarboxylase, EC 4.1.1.36
   N-((R)-4-Phosphopantothenoyl)-L-cysteine + H+ -> CO2 + Pantetheine 4'-phosphate  (cytosol)
   Genes: coaBC

44. Pantetheine-phosphate adenylyltransferase, EC 2.7.7.3
   ATP + H+ + Pantetheine 4'-phosphate -> Dephospho-CoA + Diphosphate  (cytosol)
   Genes: coaD

45. Dephospho-CoA kinase, EC 2.7.1.24
   ATP + Dephospho-CoA -> ADP + CoA + H+  (cytosol)
   Genes: WP_007566754.1

46. L-aspartate oxidase
   L-Aspartate + Ubiquinone-8 -> H+ + Iminoaspartate + Ubiquinol-8  (cytosol)
   Genes: nadB

47. Quinolinate synthase, EC 2.5.1.72
   Dihydroxyacetone phosphate + Iminoaspartate -> 2 H2O + Phosphate + Quinolinate  (cytosol)
   Genes: nadA

48. Nicotinate-nucleotide diphosphorylase (carboxylating), EC 2.4.2.19
   2 H+ + 5-Phospho-alpha-D-ribose 1-diphosphate + Quinolinate -> CO2 + Nicotinate D-ribonucleotide + Diphosphate  (cytosol)
   Genes: nadC

49. L-aspartate oxidase
   L-Aspartate + Menaquinone 8 -> H+ + Iminoaspartate + Menaquinol 8  (cytosol)
   Genes: nadB

50. L-aspartate oxidase, EC 1.5.99
   L-Aspartate + Fumarate -> H+ + Iminoaspartate + Succinate  (cytosol)
   Genes: nadB

51. L-aspartate oxidase, EC 1.4.3.16
   L-Aspartate + O2 -> H+ + Hydrogen peroxide + Iminoaspartate  (cytosol)
   Genes: nadB

52. Biotin synthase, EC 2.8.1.6
   Dethiobiotin + 2 Sulfur <-> Biotin + Hydrogen sulfide  (cytosol)
   Genes: WP_007569732.1

53. Biotin synthase, EC 2.8.1.6
   S-Adenosyl-L-methionine + Dethiobiotin + Sulfur -> Biotin + 5'-Deoxyadenosine + H+ + L-Methionine  (cytosol)
   Genes: WP_007566251.1

54. 5'-deoxyadenosine nuclosidase
   5'-Deoxyadenosine + H2O -> 5'-deoxyribose + Adenine  (cytosol)
   Genes: ACDG22_RS03540

55. 3,4-Dihydroxy-2-butanone-4-phosphate synthase, EC 4.1.99.12
   D-Ribulose 5-phosphate -> 3,4-dihydroxy-2-butanone 4-phosphate + Formate + H+  (cytosol)
   Genes: ACDG22_RS14685 or WP_007568146.1

56. Riboflavin synthase, EC 2.5.1.78
   4-(1-D-Ribitylamino)-5-aminouracil + 3,4-dihydroxy-2-butanone 4-phosphate -> 6,7-Dimethyl-8-(1-D-ribityl)lumazine + 2 H2O + Phosphate  (cytosol)
   Genes: ribH or (ribH and WP_007571377.1)

57. Riboflavin synthase, EC 2.5.1.9
   2 6,7-Dimethyl-8-(1-D-ribityl)lumazine -> 4-(1-D-Ribitylamino)-5-aminouracil + Riboflavin  (cytosol)
   Genes: ribH or (ribH and WP_007571377.1)

58. Riboflavin kinase, EC 2.7.1.26
   ATP + Riboflavin -> ADP + FMN + H+  (cytosol)
   Genes: ACDG22_RS01995

59. FMN adenylyltransferase, EC 2.7.7.2
   ATP + FMN + H+ -> FAD + Diphosphate  (cytosol)
   Genes: ACDG22_RS01995

60. FMN reductase, EC 1.5.1.42
   FMN + H+ + NADH -> Reduced FMN + NAD+  (cytosol)
   Genes: WP_007567735.1

61. 1-hydroxy-2-methyl-2-(E)-butenyl 4-diphosphate reductase (dmpp), EC 1.17.1.2
   H+ + 1-hydroxy-2-methyl-2-(E)-butenyl 4-diphosphate + NADH -> Dimethylallyl diphosphate + H2O + NAD+  (cytosol)
   Genes: rpsA or WP_007570114.1

62. Dimethylallyltranstransferase, EC 2.5.1.1
   Dimethylallyl diphosphate + Isopentenyl diphosphate -> Geranyl diphosphate + Diphosphate  (cytosol)
   Genes: WP_007565768.1 or WP_007570118.1

63. Geranyltranstransferase, EC 2.5.1.10
   Geranyl diphosphate + Isopentenyl diphosphate -> Farnesyl diphosphate + Diphosphate  (cytosol)
   Genes: WP_007565768.1 or WP_007570118.1

64. Octaprenyl pyrophosphate synthase, EC 2.5.1.90
   Farnesyl diphosphate + 5 Isopentenyl diphosphate -> All-trans-Octaprenyl diphosphate + 5 Diphosphate  (cytosol)
   Genes: WP_007565768.1

65. Undecaprenyl diphosphate synthase, EC 2.5.1, 2.5.1.31, 2.5.1.
   Farnesyl diphosphate + 8 Isopentenyl diphosphate -> 8 Diphosphate + Undecaprenyl diphosphate  (cytosol)
   Genes: ACDG22_RS03770

66. Isopentenyl-diphosphate D-isomerase, EC 5.3.3.2
   Isopentenyl diphosphate <-> Dimethylallyl diphosphate  (cytosol)
   Genes: ACDG22_RS00295

67. Erythrose 4-phosphate dehydrogenase, EC 1.2.1.72
   D-Erythrose 4-phosphate + H2O + NAD+ <-> 4-Phospho-D-erythronate + 2 H+ + NADH  (cytosol)
   Genes: gap

68. Erythronate 4-phosphate (4per) dehydrogenase, EC 1.1.1.290
   4-Phospho-D-erythronate + NAD+ <-> H+ + NADH + 2-Oxo-3-hydroxy-4-phosphobutanoate  (cytosol)
   Genes: WP_007567030.1

69. GDP diphosphokinase, EC 2.7.6.5
   ATP + GDP -> AMP + H+ + Guanosine 3',5'-bis(diphosphate)  (cytosol)
   Genes: ACDG22_RS16045

70. Guanosine-3',5'-bis(diphosphate) 3'-diphosphatase, EC 3.1.7.2
   H2O + Guanosine 3',5'-bis(diphosphate) -> GDP + Diphosphate  (cytosol)
   Genes: WP_007569025.1 or ACDG22_RS16045

71. GTP cyclohydrolase I, EC 3.5.4.16
   GTP + H2O -> 2-Amino-4-hydroxy-6-(erythro-1,2,3-trihydroxypropyl)dihydropteridine triphosphate + Formate + H+  (cytosol)
   Genes: queF or WP_085960432.1

72. Dihydroneopterin triphosphate pyrophosphatase, EC 3.6.1.67
   2-Amino-4-hydroxy-6-(erythro-1,2,3-trihydroxypropyl)dihydropteridine triphosphate + H2O -> Dihydroneopterin monophosphate + H+ + Diphosphate  (cytosol)
   Genes: recQ

73. Dihydroneopterin monophosphate dephosphorylase, EC 3.6.1.-
   Dihydroneopterin monophosphate + H2O -> Dihydroneopterin + Phosphate  (cytosol)
   Genes: recQ

74. Dihydroneopterin aldolase reversible, EC 4.1.2.25
   Dihydroneopterin <-> 6-hydroxymethyl dihydropterin + Glycolaldehyde  (cytosol)
   Genes: WP_007566833.1

75. 6-hydroxymethyl-dihydropterin pyrophosphokinase, EC 2.7.6.3
   6-hydroxymethyl dihydropterin + ATP -> 6-hydroxymethyl-dihydropterin pyrophosphate + AMP + H+  (cytosol)
   Genes: folK

76. GTP cyclohydrolase II (25drapp), EC 3.5.4.25
   GTP + 3 H2O -> 2,5-Diamino-6-(ribosylamino)-4-(3H)-pyrimidinone 5'-phosphate + Formate + 2 H+ + Diphosphate  (cytosol)
   Genes: ACDG22_RS14685

77. Diaminohydroxyphosphoribosylaminopryrimidine deaminase (25drapp), EC 3.5.4.26
   2,5-Diamino-6-(ribosylamino)-4-(3H)-pyrimidinone 5'-phosphate + H+ + H2O -> 5-Amino-6-(5'-phosphoribosylamino)uracil + Ammonium  (cytosol)
   Genes: WP_004326099.1 or WP_007570304.1

78. 5-amino-6-(5-phosphoribosylamino)uracil reductase, EC 1.1.1.193
   5-Amino-6-(5'-phosphoribosylamino)uracil + H+ + NADPH -> 5-Amino-6-(5'-phosphoribitylamino)uracil + NADP+  (cytosol)
   Genes: WP_007570304.1

79. Pyrimidine phosphatase, EC 3.1.3.-
   5-Amino-6-(5'-phosphoribitylamino)uracil + H2O -> 4-(1-D-Ribitylamino)-5-aminouracil + Phosphate  (cytosol)

80. GTP diphosphokinase, EC 2.7.6.5
   ATP + GTP -> AMP + Guanosine 3'-diphosphate 5'-triphosphate + H+  (cytosol)
   Genes: ACDG22_RS16045

81. Guanosine 3'-diphosphate 5'-triphosphate 3'-diphosphatase, EC 3.1.7.2
   Guanosine 3'-diphosphate 5'-triphosphate + H2O -> GTP + Diphosphate  (cytosol)
   Genes: WP_007569025.1 or ACDG22_RS16045

82. Hydroxymethylpyrimidine kinase (ATP), EC 2.7.1.49
   4-Amino-5-hydroxymethyl-2-methylpyrimidine + ATP -> 4-Amino-2-methyl-5-phosphomethylpyrimidine + ADP + H+  (cytosol)
   Genes: WP_007567796.1 or WP_007568977.1

83. Isochorismate synthase, EC 5.4.4.2
   Chorismate <-> Isochorismate  (cytosol)
   Genes: WP_007568132.1

84. 1-hydroxy-2-methyl-2-(E)-butenyl 4-diphosphate reductase (ipdp), EC 1.17.1.2
   H+ + 1-hydroxy-2-methyl-2-(E)-butenyl 4-diphosphate + NADH -> H2O + Isopentenyl diphosphate + NAD+  (cytosol)
   Genes: rpsA or WP_007570114.1

85. Lipoyl(octanoyl) transferase
   H+ + Octanoyl-ACP (n-C8:0ACP) -> Acyl carrier protein + Octanoate (protein bound)  (cytosol)
   Genes: WP_040312134.1

86. Lipoate synthase
   [4Fe-4S] iron-sulfur cluster + 2 S-Adenosyl-L-methionine + H+ + NAD+ + Octanoate (protein bound) -> [2Fe-2S] iron-sulfur cluster + 2 5'-Deoxyadenosine + 2 Fe2+ + Lipoate (protein bound) + 2 L-Methionine + NADH  (cytosol)
   Genes: WP_007571551.1

87. Biotin synthase
   [2Fe-2S] iron-sulfur cluster + S-Adenosyl-L-methionine + Dethiobiotin -> [2Fe-1S] desulfurated iron-sulfur cluster + Biotin + 5'-Deoxyadenosine + H+ + L-Methionine  (cytosol)
   Genes: WP_007566251.1

88. SUF [2Fe-2S] regeneration
   [2Fe-1S] desulfurated iron-sulfur cluster + ATP + H2O + SufBCD scaffold complex + SufSE with bound sulfur -> ADP + 5 H+ + Phosphate + SufBCD with bound [2Fe-2S] cluster + SufSE sulfur acceptor complex  (cytosol)
   Genes: sufB and WP_007568232.1 and WP_007568234.1 and WP_007568236.1 and ACDG22_RS01305

89. SUF [2Fe-2S] Synthesis II
   ATP + FADH2 + 2 Fe2+ + H2O + SufBCD with bound [2Fe-2S] cluster + 2 SufSE with bound sulfur -> ADP + FAD + 7 H+ + Phosphate + SufBCD with two bound [2Fe-2S] clusters + 2 SufSE sulfur acceptor complex  (cytosol)

90. SUF [4Fe-4S] Reduction
   FADH2 + 2 H+ + SufBCD with two bound [2Fe-2S] clusters -> FAD + SufBCD with bound [4Fe-4S] cluster  (cytosol)
   Genes: sufB and WP_007568232.1 and WP_007568234.1

91. SUF [4Fe-4S] Transfer
   4 H+ + SufBCD with bound [4Fe-4S] cluster -> [4Fe-4S] iron-sulfur cluster + SufBCD scaffold complex  (cytosol)

92. Iron-sulfur cluster damage (peroxide, spontaneous)
   2 [4Fe-4S] iron-sulfur cluster + 2 H+ + Hydrogen peroxide -> 2 [3Fe-4S] damaged iron-sulfur cluster + 2 Fe3+ + 2 H2O  (cytosol)
   Genes: none (spontaneous)

93. Iron-sulfur cluster repair
   [3Fe-4S] damaged iron-sulfur cluster + Fe2+ -> [4Fe-4S] iron-sulfur cluster  (cytosol)
   Genes: WP_007571618.1

94. SUF Cysteine desulfuration
   L-Cysteine + SufSE sulfur acceptor complex -> L-Alanine + SufSE with bound sulfur  (cytosol)
   Genes: WP_007568236.1 and ACDG22_RS01305

95. 3-methyl-2-oxobutanoate hydroxymethyltransferase, EC 2.1.2.11
   3-Methyl-2-oxobutanoate + H2O + 5,10-Methylenetetrahydrofolate -> 2-Dehydropantoate + 5,6,7,8-Tetrahydrofolate  (cytosol)
   Genes: WP_007571346.1

96. 2-dehydropantoate 2-reductase, EC 1.1.1.169
   2-Dehydropantoate + H+ + NADPH -> NADP+ + (R)-Pantoate  (cytosol)

97. NAD diphosphatase, EC 3.6.1.9
   H2O + NAD+ -> AMP + 2 H+ + NMN  (cytosol)
   Genes: nudC or WP_007568287.1 or ligA

98. Nicotinamide-nucleotide adenylyltransferase, EC 2.7.7.18
   ATP + H+ + NMN -> NAD+ + Diphosphate  (cytosol)
   Genes: nadD

99. NAD kinase, EC 2.7.1.23
   ATP + NAD+ -> ADP + H+ + NADP+  (cytosol)
   Genes: WP_007571197.1

100. NAD synthase (nh3), EC 6.3.1.5
   ATP + Deamino-NAD+ + Ammonium -> AMP + H+ + NAD+ + Diphosphate  (cytosol)
   Genes: ACDG22_RS12860

101. Nicotinamidase, EC 3.5.1.19
   H2O + Nicotinamide -> Nicotinate + Ammonium  (cytosol)